Parageobacillus_toebii_MAG_02__testmultiplegenomes_RAST_fbamodel_SEED_model (TheMEMOLab/SalmonMicrobialGenomeAtlas_SMGA): Reactions with no subsystem (part 1 of 3)
Organism: Parageobacillus toebii
296 reactions and 247 genes.

1. succinate dehyrdogenase (rxn10126_c0)
   FADH2 + Ubiquinone-8 => FAD + H+ + Ubiquinol-8  (cytosol_0)
   Genes: Parageobacillus_toebii_MAG_02__testmultiplegenomes.RAST.CDS.2596

2. lactate oxidation (rxn08792_c0), EC 1.1.2.3
   L-Lactate + Ubiquinone-8 => Pyruvate + Ubiquinol-8  (cytosol_0)
   Genes: Parageobacillus_toebii_MAG_02__testmultiplegenomes.RAST.CDS.1044

3. UTP pyruvate 2 O phosphotransferase (rxn00460_c0), EC 2.7.1.40
   Pyruvate + UTP => UDP + Phosphoenolpyruvate + H+  (cytosol_0)
   Genes: Parageobacillus_toebii_MAG_02__testmultiplegenomes.RAST.CDS.3450 or Parageobacillus_toebii_MAG_02__testmultiplegenomes.RAST.CDS.2666

4. CTP pyruvate 2 O phosphotransferase (rxn00411_c0), EC 2.7.1.40
   Pyruvate + CTP => Phosphoenolpyruvate + H+ + CDP  (cytosol_0)
   Genes: Parageobacillus_toebii_MAG_02__testmultiplegenomes.RAST.CDS.2666 or Parageobacillus_toebii_MAG_02__testmultiplegenomes.RAST.CDS.3450

5. 3 deoxy D manno octulosonate D arabinose lyase pyruvate forming (rxn01151_c0), EC 4.1.2.23
   Pyruvate + D-Arabinose => KDO  (cytosol_0)
   Genes: unknown gene

6. Glycolate oxidase (rxn08655_c0)
   Glycolate + Ubiquinone-8 => Glyoxalate + Ubiquinol-8  (cytosol_0)
   Genes: Parageobacillus_toebii_MAG_02__testmultiplegenomes.RAST.CDS.3141 and Parageobacillus_toebii_MAG_02__testmultiplegenomes.RAST.CDS.3142 and Parageobacillus_toebii_MAG_02__testmultiplegenomes.RAST.CDS.3143

7. aldehyde dehydrogenase (glyoxylate, NAD) (rxn05734_c0)
   H2O + NAD + Glyoxalate <=> NADH + 2 H+ + Oxalate  (cytosol_0)
   Genes: Parageobacillus_toebii_MAG_02__testmultiplegenomes.RAST.CDS.1098 or Parageobacillus_toebii_MAG_02__testmultiplegenomes.RAST.CDS.1208 or Parageobacillus_toebii_MAG_02__testmultiplegenomes.RAST.CDS.108

8. RXN-13329 (rxn23589_c0)
   NH3 + Glyoxalate => H2O + Iminoglycine  (cytosol_0)
   Genes: unknown gene

9. D glucose 6 phosphate aldose ketose isomerase (rxn00558_c0), EC 5.3.1.9
   D-glucose-6-phosphate <=> D-fructose-6-phosphate  (cytosol_0)
   Genes: Parageobacillus_toebii_MAG_02__testmultiplegenomes.RAST.CDS.2626

10. D mannose 6 phosphate aldose ketose isomerase (rxn00559_c0), EC 5.3.1.8
   D-mannose-6-phosphate <=> D-fructose-6-phosphate  (cytosol_0)
   Genes: Parageobacillus_toebii_MAG_02__testmultiplegenomes.RAST.CDS.1826

11. 3-Hydroxy-2-methylpropanoate:NAD+ oxidoreductase (rxn01480_c0), EC 1.1.1.31
   NAD + 3-Hydroxyisobutyrate <=> NADH + H+ + 3-Oxo-2-methylpropanoate  (cytosol_0)
   Genes: Parageobacillus_toebii_MAG_02__testmultiplegenomes.RAST.CDS.1542 or Parageobacillus_toebii_MAG_02__testmultiplegenomes.RAST.CDS.1949 or Parageobacillus_toebii_MAG_02__testmultiplegenomes.RAST.CDS.2994 or Parageobacillus_toebii_MAG_02__testmultiplegenomes.RAST.CDS.603

12. Dihydrolipoamide:NAD+ oxidoreductase (rxn01241_c0), EC 1.8.1.4
   NAD + Dihydrolipoamide <=> NADH + H+ + Lipoamide  (cytosol_0)
   Genes: Parageobacillus_toebii_MAG_02__testmultiplegenomes.RAST.CDS.871 or Parageobacillus_toebii_MAG_02__testmultiplegenomes.RAST.CDS.1906

13. palmitoyl-lipoteichoic acid synthesis (n=24), linked, glucose substituted (rxn10298_c0), EC 2.4.1.52
   24 UDP-glucose + Palmitoyllipoteichoic acid (n=24), linked, unsubstituted <=> 24 UDP + Palmitoyllipoteichoic acid (n=24), linked, glucose substituted  (cytosol_0)
   Genes: Parageobacillus_toebii_MAG_02__testmultiplegenomes.RAST.CDS.2933

14. FACOAL160(ISO) (rxn05250_c0), EC 6.2.1.3
   ATP + CoA + fa6 => PPi + AMP + fa6coa  (cytosol_0)
   Genes: Parageobacillus_toebii_MAG_02__testmultiplegenomes.RAST.CDS.2961 or Parageobacillus_toebii_MAG_02__testmultiplegenomes.RAST.CDS.472 or Parageobacillus_toebii_MAG_02__testmultiplegenomes.RAST.CDS.2962 or Parageobacillus_toebii_MAG_02__testmultiplegenomes.RAST.CDS.2965 or Parageobacillus_toebii_MAG_02__testmultiplegenomes.RAST.CDS.602 or Parageobacillus_toebii_MAG_02__testmultiplegenomes.RAST.CDS.2548 or Parageobacillus_toebii_MAG_02__testmultiplegenomes.RAST.CDS.1480

15. 7-methyl-trans-oct-2-enoyl-ACP:NAD+ oxidoreductase (A-specific) (rxn05440_c0), EC 1.3.1.0
   NADH + H+ + 7-methyl-trans-oct-2-enoyl-ACP => NAD + 7-methyl-octanoyl-ACP  (cytosol_0)
   Genes: Parageobacillus_toebii_MAG_02__testmultiplegenomes.RAST.CDS.1490

16. (S,S)-Butane-2,3-diol:NAD+ oxidoreductase (rxn02632_c0)
   NAD + (S,S)-2,3-Butanediol <=> NADH + H+ + (S)-Acetoin  (cytosol_0)
   Genes: Parageobacillus_toebii_MAG_02__testmultiplegenomes.RAST.CDS.2479

17. Acyl carrier protein acetyltransferase (rxn05457_c0)
   CoA + Myristoyl-ACP <=> Myristoyl-CoA + ACP  (cytosol_0)
   Genes: Parageobacillus_toebii_MAG_02__testmultiplegenomes.RAST.CDS.3296

18. stearyl-ACP:[acyl-carrier-protein] transferase (rxn05459_c0), EC 2.3.1.3
   CoA + H+ + Octodecanoyl-ACP <=> strcoa + ACP  (cytosol_0)
   Genes: Parageobacillus_toebii_MAG_02__testmultiplegenomes.RAST.CDS.3296

19. acyl-[acyl-carrier-protein] synthetase  (n-C16:1) (rxn08017_c0), EC 6.2.1.20
   ATP + ACP + hexadecenoate => PPi + AMP + 2 H+ + Hexadecenoyl-ACP  (cytosol_0)
   Genes: Parageobacillus_toebii_MAG_02__testmultiplegenomes.RAST.CDS.3294

20. laurate acyl carrier protein ligase (rxn08020_c0), EC 6.2.1.20
   ATP + ddca + ACP => PPi + AMP + H+ + Dodecanoyl-ACP  (cytosol_0)
   Genes: Parageobacillus_toebii_MAG_02__testmultiplegenomes.RAST.CDS.3294

21. glycerol-3-phosphate acyltransferase (C12:0) (rxn08546_c0), EC 2.3.1.15
   Glycerol-3-phosphate + Dodecanoyl-ACP => ACP + 1-dodecanoyl-sn-glycerol 3-phosphate  (cytosol_0)
   Genes: Parageobacillus_toebii_MAG_02__testmultiplegenomes.RAST.CDS.3294

22. acyl-[acyl-carrier-protein] synthetase  (n-C14:1) (rxn08015_c0), EC 6.2.1.20
   ATP + ACP + tetradecenoate => PPi + AMP + 2 H+ + Tetradecenoyl-ACP  (cytosol_0)
   Genes: Parageobacillus_toebii_MAG_02__testmultiplegenomes.RAST.CDS.3294

23. glycerol-3-phosphate acyltransferase (C14:1) (rxn08548_c0), EC 2.3.1.15
   2 H+ + Glycerol-3-phosphate + Tetradecenoyl-ACP => ACP + 1-tetradec-7-enoyl-sn-glycerol 3-phosphate  (cytosol_0)
   Genes: Parageobacillus_toebii_MAG_02__testmultiplegenomes.RAST.CDS.3294

24. [Acyl-carrier-protein] acetyltransferase (rxn12933_c0)
   Lauroyl-CoA + ACP => Dodecanoyl-ACP + CoA  (cytosol_0)
   Genes: unknown gene

25. GramNegativeBiomass auto biomass (bio1)
   0.00280616 fe3 + 0.00280616 Menaquinone 8 + 0.00280616 NADP + 0.154519 L-Phenylalanine + 0.127801 L-Methionine + 0.219088 L-Glutamine + 0.0311453 Stearoylcardiolipin (B. subtilis) + 0.0792636 L-Histidine + 0.179456 L-Serine + 0.352233 L-Valine + 0.00280616 Ca2+ + 0.0250106 core oligosaccharide lipid A + 0.00280616 CoA + 0.0472019 L-Tryptophan + 0.00280616 TPP + 0.211073 L-Threonine + 0.00280616 Cl- + 0.0908319 UTP + 0.0184252 dATP + 0.0311453 phosphatidylethanolamine dioctadecanoyl + 0.00280616 Pyridoxal phosphate + 0.0841036 CTP + 0.00280616 Heme + 0.00280616 Spermidine + 0.0761465 L-Cysteine + 0.200831 L-Aspartate + 0.00280616 K+ + 0.00280616 S-Adenosyl-L-methionine + 0.0250106 Bactoprenyl diphosphate + 0.00280616 2-Demethylmenaquinone 8 + 0.00280616 Zn2+ + 0.00280616 Mn2+ + 0.200831 L-Asparagine + 0.0250106 Peptidoglycan polymer (n subunits) + 40.1102 ATP + 0.246697 L-Arginine + 0.00280616 Calomide + 0.00280616 Sulfate + 0.00280616 Mg + 0.0184252 TTP + 0.00280616 Putrescine + 0.0136186 dGTP + 0.00280616 NAD + 0.00280616 Riboflavin + 0.50987 Glycine + 0.219088 L-Glutamate + DNA replication + 0.120677 L-Tyrosine + 35.5403 H2O + 0.00280616 ACP + Protein biosynthesis + 0.0136186 dCTP + 0.285438 L-Lysine + 0.00280616 Tetrahydrofolate + 0.00280616 Ubiquinone-8 + 0.0311453 Phosphatidylglycerol dioctadecanoyl + 0.00280616 10-Formyltetrahydrofolate + 0.427934 L-Alanine + 0.00280616 Co2+ + 0.00280616 UDP-N-acetylglucosamine + 0.184355 L-Proline + 0.00280616 FMN + 0.135407 GTP + 0.00280616 Siroheme + 0.00280616 Fe2+ + 0.375389 L-Leucine + 0.241799 L-Isoleucine + 0.00280616 GSH + 0.00280616 FAD + 0.00280616 5-Methyltetrahydrofolate + RNA transcription + 0.00280616 BIOT + 0.00280616 Cu2+ => 0.484606 PPi + 0.00280616 Cobinamide + 40 H+ + 0.00280616 apo-ACP + 0.00280616 Dimethylbenzimidazole + Biomass + 0.0250106 Peptidoglycan polymer (n-1 subunits) + 39.9972 Phosphate + 40 ADP  (cytosol_0)

26. Peptidoglycan subunit synthesis (rxn10199_c0)
   Undecaprenyl-diphospho-N-acetylmuramoyl--N-acetylglucosamine-L-ala-D-glu-meso-2-6-diaminopimeloyl-D-ala-D-ala + Peptidoglycan polymer (n-1 subunits) <=> Bactoprenyl diphosphate + Peptidoglycan polymer (n subunits)  (cytosol_0)
   Genes: Parageobacillus_toebii_MAG_02__testmultiplegenomes.RAST.CDS.1430 or Parageobacillus_toebii_MAG_02__testmultiplegenomes.RAST.CDS.1165 or Parageobacillus_toebii_MAG_02__testmultiplegenomes.RAST.CDS.3267 or Parageobacillus_toebii_MAG_02__testmultiplegenomes.RAST.CDS.1007

27. Lysophospholipase L1 (2-acylglycerophosphotidate, n-C14:1) (periplasm) (rxn08798_c0), EC 3.1.1.5
   H2O + 1-tetradec-7-enoyl-sn-glycerol 3-phosphate => 2 H+ + Glycerol-3-phosphate + tetradecenoate  (cytosol_0)
   Genes: Parageobacillus_toebii_MAG_02__testmultiplegenomes.RAST.CDS.3010

28. glycerol-3-phosphate dehydrogenase (menaquinone-8) (rxn08557_c0), EC 1.1.99.5
   Glycerol-3-phosphate + Menaquinone 8 => Glycerone-phosphate + Menaquinol 8  (cytosol_0)
   Genes: Parageobacillus_toebii_MAG_02__testmultiplegenomes.RAST.CDS.1591

29. Glycerone phosphate phosphohydrolase (alkaline optimum) (rxn00743_c0), EC 3.1.3.1, 3.1.3.2
   H2O + Glycerone-phosphate => Phosphate + Glycerone  (cytosol_0)
   Genes: Parageobacillus_toebii_MAG_02__testmultiplegenomes.RAST.CDS.1872 or Parageobacillus_toebii_MAG_02__testmultiplegenomes.RAST.CDS.2430 or Parageobacillus_toebii_MAG_02__testmultiplegenomes.RAST.CDS.1335

30. fumarate reductase (rxn08527_c0), EC 1.3.99.1
   Fumarate + Menaquinol 8 <=> Succinate + Menaquinone 8  (cytosol_0)
   Genes: Parageobacillus_toebii_MAG_02__testmultiplegenomes.RAST.CDS.2596

31. fumarate reductase (rxn08528_c0), EC 1.3.99.1
   Fumarate + 2-Demethylmenaquinol 8 <=> Succinate + 2-Demethylmenaquinone 8  (cytosol_0)
   Genes: Parageobacillus_toebii_MAG_02__testmultiplegenomes.RAST.CDS.2596

32. O-Succinyl-L-homoserine succinate-lyase (adding cysteine) (rxn01816_c0), EC 2.5.1.48
   Succinate + H+ + Cystathionine <=> L-Cysteine + O-Succinyl-L-homoserine  (cytosol_0)
   Genes: Parageobacillus_toebii_MAG_02__testmultiplegenomes.RAST.CDS.997

33. Gly-Cys aminopeptidase (rxn12844_c0), EC 3.4.11.2
   H2O + Gly-Cys <=> Glycine + L-Cysteine  (cytosol_0)
   Genes: (Parageobacillus_toebii_MAG_02__testmultiplegenomes.RAST.CDS.3377 or Parageobacillus_toebii_MAG_02__testmultiplegenomes.RAST.CDS.2421) or Parageobacillus_toebii_MAG_02__testmultiplegenomes.RAST.CDS.2102 or Parageobacillus_toebii_MAG_02__testmultiplegenomes.RAST.CDS.3466

34. aminopeptidase (rxn12637_c0), EC 3.4.13.18
   H2O + gly-asp-L <=> Glycine + L-Aspartate  (cytosol_0)
   Genes: (Parageobacillus_toebii_MAG_02__testmultiplegenomes.RAST.CDS.3377 or Parageobacillus_toebii_MAG_02__testmultiplegenomes.RAST.CDS.2421) or Parageobacillus_toebii_MAG_02__testmultiplegenomes.RAST.CDS.2102 or Parageobacillus_toebii_MAG_02__testmultiplegenomes.RAST.CDS.3466

35. Gly-Phe aminopeptidase (rxn12846_c0), EC 3.4.11.2
   H2O + Gly-Phe <=> Glycine + L-Phenylalanine  (cytosol_0)
   Genes: (Parageobacillus_toebii_MAG_02__testmultiplegenomes.RAST.CDS.2421 or Parageobacillus_toebii_MAG_02__testmultiplegenomes.RAST.CDS.3377) or Parageobacillus_toebii_MAG_02__testmultiplegenomes.RAST.CDS.2102 or Parageobacillus_toebii_MAG_02__testmultiplegenomes.RAST.CDS.3466

36. aminopeptidase (rxn12641_c0), EC 3.4.13.18
   H2O + L-alanylglycine <=> Glycine + L-Alanine  (cytosol_0)
   Genes: (Parageobacillus_toebii_MAG_02__testmultiplegenomes.RAST.CDS.3377 or Parageobacillus_toebii_MAG_02__testmultiplegenomes.RAST.CDS.2421) or Parageobacillus_toebii_MAG_02__testmultiplegenomes.RAST.CDS.2102 or Parageobacillus_toebii_MAG_02__testmultiplegenomes.RAST.CDS.3466

37. Gly-Try aminopeptidase (rxn12847_c0), EC 3.4.11.2
   H2O + Gly-Tyr <=> Glycine + L-Tyrosine  (cytosol_0)
   Genes: (Parageobacillus_toebii_MAG_02__testmultiplegenomes.RAST.CDS.3377 or Parageobacillus_toebii_MAG_02__testmultiplegenomes.RAST.CDS.2421) or Parageobacillus_toebii_MAG_02__testmultiplegenomes.RAST.CDS.2102 or Parageobacillus_toebii_MAG_02__testmultiplegenomes.RAST.CDS.3466

38. aminopeptidase (rxn12646_c0), EC 3.4.13.18
   H2O + Gly-Gln <=> Glycine + L-Glutamine  (cytosol_0)
   Genes: (Parageobacillus_toebii_MAG_02__testmultiplegenomes.RAST.CDS.3377 or Parageobacillus_toebii_MAG_02__testmultiplegenomes.RAST.CDS.2421) or Parageobacillus_toebii_MAG_02__testmultiplegenomes.RAST.CDS.2102 or Parageobacillus_toebii_MAG_02__testmultiplegenomes.RAST.CDS.3466

39. methionyl aminopeptidase (rxn12634_c0)
   H2O + gly-glu-L <=> L-Glutamate + Glycine  (cytosol_0)
   Genes: (Parageobacillus_toebii_MAG_02__testmultiplegenomes.RAST.CDS.2421 or Parageobacillus_toebii_MAG_02__testmultiplegenomes.RAST.CDS.3377) or Parageobacillus_toebii_MAG_02__testmultiplegenomes.RAST.CDS.2102 or Parageobacillus_toebii_MAG_02__testmultiplegenomes.RAST.CDS.3466

40. methionyl aminopeptidase (rxn12640_c0)
   H2O + ala-L-glu-L <=> L-Glutamate + L-Alanine  (cytosol_0)
   Genes: (Parageobacillus_toebii_MAG_02__testmultiplegenomes.RAST.CDS.3377 or Parageobacillus_toebii_MAG_02__testmultiplegenomes.RAST.CDS.2421) or Parageobacillus_toebii_MAG_02__testmultiplegenomes.RAST.CDS.2102 or Parageobacillus_toebii_MAG_02__testmultiplegenomes.RAST.CDS.3466

41. gamma glutamyltranspeptidase family protein (rxn02792_c0), EC 2.3.2.2
   L-Glutamate + H+ + L-3-Cyanoalanine => H2O + CO2 + gamma-Glutamyl-3-aminopropiononitrile  (cytosol_0)
   Genes: Parageobacillus_toebii_MAG_02__testmultiplegenomes.RAST.CDS.616

42. methionyl aminopeptidase (rxn12644_c0)
   H2O + ala-L-Thr-L <=> L-Alanine + L-Threonine  (cytosol_0)
   Genes: (Parageobacillus_toebii_MAG_02__testmultiplegenomes.RAST.CDS.3377 or Parageobacillus_toebii_MAG_02__testmultiplegenomes.RAST.CDS.2421) or Parageobacillus_toebii_MAG_02__testmultiplegenomes.RAST.CDS.2102 or Parageobacillus_toebii_MAG_02__testmultiplegenomes.RAST.CDS.3466

43. aminopeptidase (rxn12639_c0), EC 3.4.13.18
   H2O + Ala-Gln <=> L-Alanine + L-Glutamine  (cytosol_0)
   Genes: (Parageobacillus_toebii_MAG_02__testmultiplegenomes.RAST.CDS.3377 or Parageobacillus_toebii_MAG_02__testmultiplegenomes.RAST.CDS.2421) or Parageobacillus_toebii_MAG_02__testmultiplegenomes.RAST.CDS.2102 or Parageobacillus_toebii_MAG_02__testmultiplegenomes.RAST.CDS.3466

44. aminopeptidase (rxn12633_c0), EC 3.4.13.18
   H2O + ala-L-asp-L <=> L-Alanine + L-Aspartate  (cytosol_0)
   Genes: (Parageobacillus_toebii_MAG_02__testmultiplegenomes.RAST.CDS.3377 or Parageobacillus_toebii_MAG_02__testmultiplegenomes.RAST.CDS.2421) or Parageobacillus_toebii_MAG_02__testmultiplegenomes.RAST.CDS.2102 or Parageobacillus_toebii_MAG_02__testmultiplegenomes.RAST.CDS.3466

45. aminopeptidase (rxn12642_c0), EC 3.4.13.18
   H2O + Ala-His <=> L-Alanine + L-Histidine  (cytosol_0)
   Genes: (Parageobacillus_toebii_MAG_02__testmultiplegenomes.RAST.CDS.2421 or Parageobacillus_toebii_MAG_02__testmultiplegenomes.RAST.CDS.3377) or Parageobacillus_toebii_MAG_02__testmultiplegenomes.RAST.CDS.2102 or Parageobacillus_toebii_MAG_02__testmultiplegenomes.RAST.CDS.3466

46. methionyl aminopeptidase (rxn12636_c0)
   H2O + H+ + met-L-ala-L <=> L-Alanine + L-Methionine  (cytosol_0)
   Genes: (Parageobacillus_toebii_MAG_02__testmultiplegenomes.RAST.CDS.3377 or Parageobacillus_toebii_MAG_02__testmultiplegenomes.RAST.CDS.2421) or Parageobacillus_toebii_MAG_02__testmultiplegenomes.RAST.CDS.2102 or Parageobacillus_toebii_MAG_02__testmultiplegenomes.RAST.CDS.3466

47. L methionine thioredoxin disulfide S oxidoreductase L methionine R S oxide forming (rxn07439_c0), EC 1.8.4.14
   H2O + L-Methionine + trdox <=> trdrd + L-Methionine (R)-S-oxide  (cytosol_0)
   Genes: Parageobacillus_toebii_MAG_02__testmultiplegenomes.RAST.CDS.2819 or Parageobacillus_toebii_MAG_02__testmultiplegenomes.RAST.CDS.282

48. O3 acetyl L serine thiosulfate 2 amino 2 carboxyethyltransferase reducing L cysteine forming (rxn05733_c0), EC 2.5.1.47, 2.5.1.49
   H2S2O3 + O-Acetyl-L-serine + trdrd => Acetate + H+ + Sulfite + L-Cysteine + trdox  (cytosol_0)
   Genes: Parageobacillus_toebii_MAG_02__testmultiplegenomes.RAST.CDS.2960

49. sulphite reductase (rxn05902_c0), EC 1.8.7.1
   3 H2O + H2S + 3 Oxidizedferredoxin <=> 6 H+ + Sulfite + 3 Reducedferredoxin  (cytosol_0)
   Genes: Parageobacillus_toebii_MAG_02__testmultiplegenomes.RAST.CDS.2156 or Parageobacillus_toebii_MAG_02__testmultiplegenomes.RAST.CDS.706

50. hydrogen ferredoxin oxidoreductase (rxn05759_c0), EC 1.12.7.2, 1.12.99.-
   2 H+ + 2 Reducedferredoxin <=> 2 Oxidizedferredoxin + H2  (cytosol_0)
   Genes: Parageobacillus_toebii_MAG_02__testmultiplegenomes.RAST.CDS.2732 or Parageobacillus_toebii_MAG_02__testmultiplegenomes.RAST.CDS.851 or Parageobacillus_toebii_MAG_02__testmultiplegenomes.RAST.CDS.851 or Parageobacillus_toebii_MAG_02__testmultiplegenomes.RAST.CDS.852 or (Parageobacillus_toebii_MAG_02__testmultiplegenomes.RAST.CDS.2096 or Parageobacillus_toebii_MAG_02__testmultiplegenomes.RAST.CDS.303) or (Parageobacillus_toebii_MAG_02__testmultiplegenomes.RAST.CDS.304 or Parageobacillus_toebii_MAG_02__testmultiplegenomes.RAST.CDS.2713 or Parageobacillus_toebii_MAG_02__testmultiplegenomes.RAST.CDS.2095)

51. AMP sulfite thioredoxin disulfide oxidoreductaseadenosine 5 phosphosulfate forming (rxn05256_c0), EC 1.8.4.10
   APS + trdrd => AMP + H+ + Sulfite + trdox  (cytosol_0)
   Genes: Parageobacillus_toebii_MAG_02__testmultiplegenomes.RAST.CDS.2152

52. hydrogen peroxide reductase (thioredoxin) (rxn09296_c0), EC 1.11.1.-
   H2O2 + trdrd => 2 H2O + trdox  (cytosol_0)
   Genes: Parageobacillus_toebii_MAG_02__testmultiplegenomes.RAST.CDS.2664

53. aminopeptidase (rxn12635_c0), EC 3.4.13.18
   H2O + Gly-Met <=> Glycine + L-Methionine  (cytosol_0)
   Genes: (Parageobacillus_toebii_MAG_02__testmultiplegenomes.RAST.CDS.2421 or Parageobacillus_toebii_MAG_02__testmultiplegenomes.RAST.CDS.3377) or Parageobacillus_toebii_MAG_02__testmultiplegenomes.RAST.CDS.2102 or Parageobacillus_toebii_MAG_02__testmultiplegenomes.RAST.CDS.3466

54. Gly-Leu aminopeptidase (rxn12845_c0), EC 3.4.11.2
   H2O + Gly-Leu <=> Glycine + L-Leucine  (cytosol_0)
   Genes: (Parageobacillus_toebii_MAG_02__testmultiplegenomes.RAST.CDS.2421 or Parageobacillus_toebii_MAG_02__testmultiplegenomes.RAST.CDS.3377) or Parageobacillus_toebii_MAG_02__testmultiplegenomes.RAST.CDS.2102 or Parageobacillus_toebii_MAG_02__testmultiplegenomes.RAST.CDS.3466

55. methionyl aminopeptidase (rxn12645_c0)
   H2O + gly-asn-L <=> Glycine + L-Asparagine  (cytosol_0)
   Genes: (Parageobacillus_toebii_MAG_02__testmultiplegenomes.RAST.CDS.2421 or Parageobacillus_toebii_MAG_02__testmultiplegenomes.RAST.CDS.3377) or Parageobacillus_toebii_MAG_02__testmultiplegenomes.RAST.CDS.2102 or Parageobacillus_toebii_MAG_02__testmultiplegenomes.RAST.CDS.3466

56. quinone reductase (rxn08976_c0), EC 1.6.5.2, 1.6.5.3
   NADH + H+ + 2-Demethylmenaquinone 8 => NAD + 2-Demethylmenaquinol 8  (cytosol_0)
   Genes: Parageobacillus_toebii_MAG_02__testmultiplegenomes.RAST.CDS.3303 or Parageobacillus_toebii_MAG_02__testmultiplegenomes.RAST.CDS.3099

57. Glycolate oxidase (rxn08657_c0)
   Glycolate + 2-Demethylmenaquinone 8 => Glyoxalate + 2-Demethylmenaquinol 8  (cytosol_0)
   Genes: Parageobacillus_toebii_MAG_02__testmultiplegenomes.RAST.CDS.3143 and Parageobacillus_toebii_MAG_02__testmultiplegenomes.RAST.CDS.3142 and Parageobacillus_toebii_MAG_02__testmultiplegenomes.RAST.CDS.3141

58. NADH dehydrogenase (menaquinone-8 & 0 protons) (rxn08971_c0), EC 1.6.5.3
   NADH + H+ + Menaquinone 8 => NAD + Menaquinol 8  (cytosol_0)
   Genes: Parageobacillus_toebii_MAG_02__testmultiplegenomes.RAST.CDS.3099 or Parageobacillus_toebii_MAG_02__testmultiplegenomes.RAST.CDS.3303

59. Malate dehydrogenase (menaquinone 8 as acceptor) (rxn08901_c0), EC 1.1.99.16
   L-Malate + Menaquinone 8 => Oxaloacetate + Menaquinol 8  (cytosol_0)
   Genes: Parageobacillus_toebii_MAG_02__testmultiplegenomes.RAST.CDS.3473

60. L-Lactate dehydrogenase (menaquinone) (rxn08793_c0), EC 1.1.2.3
   L-Lactate + Menaquinone 8 => Pyruvate + Menaquinol 8  (cytosol_0)
   Genes: Parageobacillus_toebii_MAG_02__testmultiplegenomes.RAST.CDS.1044

61. Glycolate oxidase (rxn08656_c0)
   Glycolate + Menaquinone 8 => Glyoxalate + Menaquinol 8  (cytosol_0)
   Genes: Parageobacillus_toebii_MAG_02__testmultiplegenomes.RAST.CDS.3141 and Parageobacillus_toebii_MAG_02__testmultiplegenomes.RAST.CDS.3142 and Parageobacillus_toebii_MAG_02__testmultiplegenomes.RAST.CDS.3143

62. isopentadecanoyl-CDPdiacylglycerol:sn-glycerol-3-phosphate 3-phosphatidyltransferase (rxn10262_c0), EC 2.7.8.5
   Glycerol-3-phosphate + CDP-1,2-diisopentadecanoylglycerol <=> CMP + Diisopentadecanoylphosphatidylglycerophosphate  (cytosol_0)
   Genes: Parageobacillus_toebii_MAG_02__testmultiplegenomes.RAST.CDS.1584

63. Lysophospholipase L2 (2-acylglycerophosphotidate, n-C12:0) (rxn08817_c0), EC 3.1.1.5
   H2O + 2-dodecanoyl-sn-glycerol 3-phosphate <=> 2 H+ + Glycerol-3-phosphate + ddca  (cytosol_0)
   Genes: Parageobacillus_toebii_MAG_02__testmultiplegenomes.RAST.CDS.3010

64. Lysophospholipase L1 (2-acylglycerophosphotidate, n-C12:0) (periplasm) (rxn08796_c0), EC 3.1.1.5
   H2O + 1-dodecanoyl-sn-glycerol 3-phosphate <=> H+ + Glycerol-3-phosphate + ddca  (cytosol_0)
   Genes: Parageobacillus_toebii_MAG_02__testmultiplegenomes.RAST.CDS.3010

65. Lysophospholipase L2 (2-acylglycerophosphotidate, n-C18:1) (rxn08823_c0), EC 3.1.1.5
   H2O + 2-octadec-11-enoyl-sn-glycerol 3-phosphate <=> 2 H+ + Glycerol-3-phosphate + octadecenoate  (cytosol_0)
   Genes: Parageobacillus_toebii_MAG_02__testmultiplegenomes.RAST.CDS.3010

66. Lysophospholipase L1 (2-acylglycerophosphotidate, n-C18:1) (periplasm) (rxn08802_c0), EC 3.1.1.5
   H2O + 1-octadec-11-enoyl-sn-glycerol 3-phosphate <=> 2 H+ + Glycerol-3-phosphate + octadecenoate  (cytosol_0)
   Genes: Parageobacillus_toebii_MAG_02__testmultiplegenomes.RAST.CDS.3010

67. anteisopentadecanoyl-CDPdiacylglycerol:sn-glycerol-3-phosphate 3-phosphatidyltransferase (rxn10263_c0), EC 2.7.8.5
   Glycerol-3-phosphate + CDP-1,2-dianteisopentadecanoylglycerol <=> CMP + Dianteisopentadecanoylphosphatidylglycerophosphate  (cytosol_0)
   Genes: Parageobacillus_toebii_MAG_02__testmultiplegenomes.RAST.CDS.1584

68. Lysophospholipase L1 (2-acylglycerophosphotidate, n-C16:0) (periplasm) (rxn08799_c0), EC 3.1.1.5
   H2O + 1-hexadecanoyl-sn-glycerol 3-phosphate <=> 2 H+ + Glycerol-3-phosphate + Palmitate  (cytosol_0)
   Genes: Parageobacillus_toebii_MAG_02__testmultiplegenomes.RAST.CDS.3010

69. Phosphatidylglycerol synthase (n-C16:0) (rxn09111_c0), EC 2.7.8.5
   Glycerol-3-phosphate + CDP-1,2-dihexadecanoylglycerol <=> CMP + Phosphatidylglycerophosphate dihexadecanoyl  (cytosol_0)
   Genes: Parageobacillus_toebii_MAG_02__testmultiplegenomes.RAST.CDS.1584

70. Phosphatidylglycerol synthase (n-C18:1) (rxn09114_c0), EC 2.7.8.5
   Glycerol-3-phosphate + CDP-1,2-dioctadec-11-enoylglycerol <=> CMP + Phosphatidylglycerophosphate dioctadec-11-enoyl  (cytosol_0)
   Genes: Parageobacillus_toebii_MAG_02__testmultiplegenomes.RAST.CDS.1584

71. Lysophospholipase L2 (2-acylglycerophosphotidate, n-C18:0) (rxn08822_c0), EC 3.1.1.5
   H2O + 2-octadecanoyl-sn-glycerol 3-phosphate <=> 2 H+ + Glycerol-3-phosphate + ocdca  (cytosol_0)
   Genes: Parageobacillus_toebii_MAG_02__testmultiplegenomes.RAST.CDS.3010

72. Lysophospholipase L1 (2-acylglycerophosphotidate, n-C18:0) (periplasm) (rxn08801_c0), EC 3.1.1.5
   H2O + 1-octadecanoyl-sn-glycerol 3-phosphate <=> H+ + Glycerol-3-phosphate + ocdca  (cytosol_0)
   Genes: Parageobacillus_toebii_MAG_02__testmultiplegenomes.RAST.CDS.3010

73. isohexadecanoyl-CDPdiacylglycerol:sn-glycerol-3-phosphate 3-phosphatidyltransferase (rxn10264_c0), EC 2.7.8.5
   Glycerol-3-phosphate + CDP-1,2-diisohexadecanoylglycerol <=> CMP + Diisohexadecanoylphosphatidylglycerophosphate  (cytosol_0)
   Genes: Parageobacillus_toebii_MAG_02__testmultiplegenomes.RAST.CDS.1584

74. Lysophospholipase L2 (2-acylglycerophosphotidate, n-C16:1) (rxn08821_c0), EC 3.1.1.5
   H2O + 2-hexadec-9-enoyl-sn-glycerol 3-phosphate <=> 2 H+ + Glycerol-3-phosphate + hexadecenoate  (cytosol_0)
   Genes: Parageobacillus_toebii_MAG_02__testmultiplegenomes.RAST.CDS.3010

75. Phosphatidylglycerol synthase (n-C18:0) (rxn09113_c0), EC 2.7.8.5
   Glycerol-3-phosphate + CDP-1,2-dioctadecanoylglycerol <=> CMP + Phosphatidylglycerophosphate dioctadecanoyl  (cytosol_0)
   Genes: Parageobacillus_toebii_MAG_02__testmultiplegenomes.RAST.CDS.1584

76. phosphatidylglycerol phosphate phosphatase (n-C18:0) (rxn09106_c0), EC 3.1.3.27
   Phosphatidylglycerophosphate dioctadecanoyl + H2O => Phosphatidylglycerol dioctadecanoyl + H+ + Phosphate  (cytosol_0)
   Genes: unknown gene

77. stearoyl-cardiolipin synthase (rxn10336_c0)
   2 Phosphatidylglycerol dioctadecanoyl => Glycerol + Stearoylcardiolipin (B. subtilis)  (cytosol_0)
   Genes: unknown gene

78. Lysophospholipase L2 (2-acylglycerophosphotidate, n-C16:0) (rxn08820_c0), EC 3.1.1.5
   H2O + 2-hexadecanoyl-sn-glycerol 3-phosphate <=> 2 H+ + Glycerol-3-phosphate + Palmitate  (cytosol_0)
   Genes: Parageobacillus_toebii_MAG_02__testmultiplegenomes.RAST.CDS.3010

79. Phosphatidylglycerol synthase (n-C14:1) (rxn09110_c0), EC 2.7.8.5
   Glycerol-3-phosphate + CDP-1,2-ditetradec-7-enoylglycerol <=> CMP + Phosphatidylglycerophosphate ditetradec-7-enoyl  (cytosol_0)
   Genes: Parageobacillus_toebii_MAG_02__testmultiplegenomes.RAST.CDS.1584

80. Lysophospholipase L2 (2-acylglycerophosphotidate, n-C14:0) (rxn08818_c0), EC 3.1.1.5
   H2O + 2-tetradecanoyl-sn-glycerol 3-phosphate <=> 2 H+ + Glycerol-3-phosphate + Myristic acid  (cytosol_0)
   Genes: Parageobacillus_toebii_MAG_02__testmultiplegenomes.RAST.CDS.3010

81. Glycerophosphodiester phosphodiesterase (Glycerophosphoserine) (rxn08668_c0), EC 3.1.4.46
   H2O + Glycerophosphoserine <=> L-Serine + H+ + Glycerol-3-phosphate  (cytosol_0)
   Genes: Parageobacillus_toebii_MAG_02__testmultiplegenomes.RAST.CDS.565 or Parageobacillus_toebii_MAG_02__testmultiplegenomes.RAST.CDS.2772 or Parageobacillus_toebii_MAG_02__testmultiplegenomes.RAST.CDS.1900

82. isohexadecanoyl-CDPdiacylglycerol-serine O-phosphatidyltransferase (rxn10231_c0), EC 2.7.8.8
   L-Serine + CDP-1,2-diisohexadecanoylglycerol => CMP + 2 H+ + Diisohexadecanoylphosphatidylserine  (cytosol_0)
   Genes: Parageobacillus_toebii_MAG_02__testmultiplegenomes.RAST.CDS.1411

83. isohexadecanoyl-phosphatidylserine decarboxylase (rxn10237_c0), EC 4.1.1.65
   2 H+ + Diisohexadecanoylphosphatidylserine => CO2 + Diisohexadecanoylphosphatidylethanolamine  (cytosol_0)
   Genes: Parageobacillus_toebii_MAG_02__testmultiplegenomes.RAST.CDS.1412

84. isotetradecanoyl-CDPdiacylglycerol-serine O-phosphatidyltransferase (rxn10228_c0), EC 2.7.8.8
   L-Serine + CDP-1,2-diisotetradecanoylglycerol => CMP + 2 H+ + Diisotetradecanoylphosphatidylserine  (cytosol_0)
   Genes: Parageobacillus_toebii_MAG_02__testmultiplegenomes.RAST.CDS.1411

85. isotetradecanoyl-phosphatidylserine decarboxylase (rxn10234_c0), EC 4.1.1.65
   2 H+ + Diisotetradecanoylphosphatidylserine => CO2 + Diisotetradecanoylphosphatidylethanolamine  (cytosol_0)
   Genes: Parageobacillus_toebii_MAG_02__testmultiplegenomes.RAST.CDS.1412

86. L-Serine hydro-lyase (adding homocysteine) (rxn00953_c0), EC 4.2.1.22
   L-Serine + Homocysteine <=> H2O + Cystathionine  (cytosol_0)
   Genes: Parageobacillus_toebii_MAG_02__testmultiplegenomes.RAST.CDS.2558 or Parageobacillus_toebii_MAG_02__testmultiplegenomes.RAST.CDS.2255

87. Cystathionine L-homocysteine-lyase (deaminating) (rxn00950_c0), EC 4.4.1.8
   H2O + Cystathionine => NH3 + Pyruvate + Homocysteine  (cytosol_0)
   Genes: Parageobacillus_toebii_MAG_02__testmultiplegenomes.RAST.CDS.998 or Parageobacillus_toebii_MAG_02__testmultiplegenomes.RAST.CDS.3279

88. Phosphatidylserine syntase (n-C14:0) (rxn09206_c0), EC 2.7.8.8
   L-Serine + CDP-1,2-ditetradecanoylglycerol => CMP + 2 H+ + phosphatidylserine ditetradecanoyl  (cytosol_0)
   Genes: Parageobacillus_toebii_MAG_02__testmultiplegenomes.RAST.CDS.1411

89. Phosphatidylserine decarboxylase (n-C14:0) (rxn09198_c0), EC 4.1.1.65
   2 H+ + phosphatidylserine ditetradecanoyl => CO2 + phosphatidylethanolamine ditetradecanoyl  (cytosol_0)
   Genes: Parageobacillus_toebii_MAG_02__testmultiplegenomes.RAST.CDS.1412

90. Phosphatidylserine syntase (n-C16:1) (rxn09209_c0), EC 2.7.8.8
   L-Serine + CDP-1,2-dihexadec-9-enoylglycerol => CMP + 2 H+ + phosphatidylserine dihexadec-9-enoyl  (cytosol_0)
   Genes: Parageobacillus_toebii_MAG_02__testmultiplegenomes.RAST.CDS.1411

91. Phosphatidylserine decarboxylase (n-C16:1) (rxn09201_c0), EC 4.1.1.65
   2 H+ + phosphatidylserine dihexadec-9-enoyl => CO2 + phosphatidylethanolamine dihexadec-9enoyl  (cytosol_0)
   Genes: Parageobacillus_toebii_MAG_02__testmultiplegenomes.RAST.CDS.1412

92. anteisopentadecanoyl-CDPdiacylglycerol-serine O-phosphatidyltransferase (rxn10230_c0), EC 2.7.8.8
   L-Serine + CDP-1,2-dianteisopentadecanoylglycerol => CMP + 2 H+ + Dianteisopentadecanoylphosphatidylserine  (cytosol_0)
   Genes: Parageobacillus_toebii_MAG_02__testmultiplegenomes.RAST.CDS.1411

93. anteisopentadecanoyl-phosphatidylserine decarboxylase (rxn10236_c0), EC 4.1.1.65
   2 H+ + Dianteisopentadecanoylphosphatidylserine => CO2 + Dianteisopentadecanoylphosphatidylethanolamine  (cytosol_0)
   Genes: Parageobacillus_toebii_MAG_02__testmultiplegenomes.RAST.CDS.1412

94. anteisoheptadecanoyl-CDPdiacylglycerol-serine O-phosphatidyltransferase (rxn10227_c0), EC 2.7.8.8
   L-Serine + CDP-1,2-dianteisoheptadecanoylglycerol => CMP + 2 H+ + Dianteisoheptadecanoylphosphatidylserine  (cytosol_0)
   Genes: Parageobacillus_toebii_MAG_02__testmultiplegenomes.RAST.CDS.1411

95. anteisoheptadecanoyl-phosphatidylserine decarboxylase (rxn10233_c0), EC 4.1.1.65
   2 H+ + Dianteisoheptadecanoylphosphatidylserine => CO2 + Dianteisoheptadecanoylphosphatidylethanolamine  (cytosol_0)
   Genes: Parageobacillus_toebii_MAG_02__testmultiplegenomes.RAST.CDS.1412

96. Phosphatidylserine syntase (n-C18:0) (rxn09210_c0), EC 2.7.8.8
   L-Serine + CDP-1,2-dioctadecanoylglycerol => CMP + 2 H+ + phosphatidylserine dioctadecanoyl  (cytosol_0)
   Genes: Parageobacillus_toebii_MAG_02__testmultiplegenomes.RAST.CDS.1411

97. Phosphatidylserine decarboxylase (n-C18:0) (rxn09202_c0), EC 4.1.1.65
   2 H+ + phosphatidylserine dioctadecanoyl => CO2 + phosphatidylethanolamine dioctadecanoyl  (cytosol_0)
   Genes: Parageobacillus_toebii_MAG_02__testmultiplegenomes.RAST.CDS.1412

98. Phosphatidylserine syntase (n-C12:0) (rxn09205_c0), EC 2.7.8.8
   L-Serine + CDP-1,2-didodecanoylglycerol => CMP + 2 H+ + phosphatidylserine didodecanoyl  (cytosol_0)
   Genes: Parageobacillus_toebii_MAG_02__testmultiplegenomes.RAST.CDS.1411

99. Phosphatidylserine decarboxylase (n-C12:0) (rxn09197_c0), EC 4.1.1.65
   2 H+ + phosphatidylserine didodecanoyl => CO2 + phosphatidylethanolamine didodecanoyl  (cytosol_0)
   Genes: Parageobacillus_toebii_MAG_02__testmultiplegenomes.RAST.CDS.1412

100. isopentadecanoyl-CDPdiacylglycerol-serine O-phosphatidyltransferase (rxn10229_c0), EC 2.7.8.8
   L-Serine + CDP-1,2-diisopentadecanoylglycerol => CMP + 2 H+ + Diisopentadecanoylphosphatidylserine  (cytosol_0)
   Genes: Parageobacillus_toebii_MAG_02__testmultiplegenomes.RAST.CDS.1411

101. isopentadecanoyl-phosphatidylserine decarboxylase (rxn10235_c0), EC 4.1.1.65
   2 H+ + Diisopentadecanoylphosphatidylserine => CO2 + Diisopentadecanoylphosphatidylethanolamine  (cytosol_0)
   Genes: Parageobacillus_toebii_MAG_02__testmultiplegenomes.RAST.CDS.1412

102. isoheptadecanoyl-CDPdiacylglycerol-serine O-phosphatidyltransferase (rxn10226_c0), EC 2.7.8.8
   L-Serine + CDP-1,2-diisoheptadecanoylglycerol => CMP + 2 H+ + Diisoheptadecanoylphosphatidylserine  (cytosol_0)
   Genes: Parageobacillus_toebii_MAG_02__testmultiplegenomes.RAST.CDS.1411

103. isoheptadecanoyl-phosphatidylserine decarboxylase (rxn10232_c0), EC 4.1.1.65
   2 H+ + Diisoheptadecanoylphosphatidylserine => CO2 + Diisoheptadecanoylphosphatidylethanolamine  (cytosol_0)
   Genes: Parageobacillus_toebii_MAG_02__testmultiplegenomes.RAST.CDS.1412

104. Phosphatidylserine syntase (n-C18:1) (rxn09211_c0), EC 2.7.8.8
   L-Serine + CDP-1,2-dioctadec-11-enoylglycerol => CMP + 2 H+ + phosphatidylserine dioctadec-11-enoyl  (cytosol_0)
   Genes: Parageobacillus_toebii_MAG_02__testmultiplegenomes.RAST.CDS.1411

105. Phosphatidylserine decarboxylase (n-C18:1) (rxn09203_c0), EC 4.1.1.65
   2 H+ + phosphatidylserine dioctadec-11-enoyl => CO2 + phosphatidylethanolamine dioctadec-11-enoyl  (cytosol_0)
   Genes: Parageobacillus_toebii_MAG_02__testmultiplegenomes.RAST.CDS.1412

106. Phosphatidylserine syntase (n-C14:1) (rxn09207_c0), EC 2.7.8.8
   L-Serine + CDP-1,2-ditetradec-7-enoylglycerol => CMP + 2 H+ + phosphatidylserine ditetradec-7-enoyl  (cytosol_0)
   Genes: Parageobacillus_toebii_MAG_02__testmultiplegenomes.RAST.CDS.1411